One subsystem of KBase model GCF_000724485.1, a genome-scale metabolic model of Bacillus methanolicus MGA3: 3 reactions and 3 genes.
The model file names no subsystems; reactions are grouped by the subsystem or pathway that their identifiers have in BiGG, VMH, KEGG or MetaCyc, so a group may be only a fragment of its pathway.

1. carbonate hydro-lyase (carbon-dioxide-forming), EC 4.2.1.1
   H+ + H2CO3 ⇌ H2O + CO2  (cytosol)
   Genes: BMMGA3_RS13215 and BMMGA3_RS07790
   KEGG R00132

2. nitric oxide, NAD(P)H2:oxygen oxidoreductase, EC 1.14.12.17
   NADH + 2 O2 + 2 NO ⇌ NAD + H+ + 2 Nitrate  (cytosol)
   Genes: BMMGA3_RS10705
   KEGG R05724

3. nitric oxide, NADPH2:oxygen oxidoreductase, EC 1.14.12.17
   NADPH + 2 O2 + 2 NO ⇌ NADP + H+ + 2 Nitrate  (cytosol)
   Genes: BMMGA3_RS10705
   KEGG R05725

Genes: BMMGA3_RS13215, BMMGA3_RS07790, BMMGA3_RS10705

Subsystem: Nitrogen metabolism